AGORA2 Enterococcus faecalis T12: genome-scale metabolic model of Enterococcus faecalis T12 (version 2.01)
AGORA2 reconstructs the metabolism of human-associated microbes: drafts from KBase/ModelSEED refined with the DEMETER pipeline (Heinken et al. 2023, PMID 36658342).

The model has 1231 reactions, 1056 metabolites and 795 genes. Metabolites by compartment: cytosol 892, extracellular space 164.

Subsystems (reactions, genes):
- Exchange/demand reaction: 179, 120
- Transport, extracellular: 174, 193
- Glycerophospholipid metabolism: 156, 23
- Fatty acid synthesis: 109, 6
- Nucleotide interconversion: 70, 35
- Cell wall biosynthesis: 64, 31
- Glycolysis/gluconeogenesis: 30, 39
- Ubiquinone and other terpenoid-quinone biosynthesis: 24, 9
- Pentose phosphate pathway: 24, 19
- Folate metabolism: 22, 15
- Pyrimidine synthesis: 22, 16
- Peptide metabolism: 18, 2
- Pyruvate metabolism: 17, 23
- Pyrimidine catabolism: 16, 12
- Valine, leucine, and isoleucine metabolism: 14, 7
- Arginine and proline metabolism: 14, 17
- Purine catabolism: 12, 12
- Aminosugar metabolism: 12, 16
- Methionine and cysteine metabolism: 12, 17
- Terpenoid backbone biosynthesis: 12, 6
- Vitamin B12 metabolism: 11, 1
- Purine synthesis: 11, 13
- Glycine, serine, alanine, and threonine metabolism: 11, 11
- Reactions with no subsystem: 11, 10
- Phenylalanine metabolism: 11, 11
- NAD metabolism: 11, 9
- Starch and sucrose metabolism: 10, 11
- CoA synthesis: 9, 10
- Thiamine metabolism: 9, 10
- Fructose and mannose metabolism: 8, 7
- Galactose metabolism: 8, 13
- Lysine metabolism: 7, 7
- Glutamate metabolism: 7, 8
- Heme synthesis: 7, 2
- Pentose and glucuronate interconversions: 6, 8
- Alanine and aspartate metabolism: 6, 6
- Drug metabolism: 6, 7
- Tyrosine metabolism: 5, 5
- Squalene and cholesterol synthesis: 5, 5
- Vitamin B2 metabolism: 5, 7
- Vitamin B6 metabolism: 4, 6
- Propanoate metabolism: 4, 4
- Nucleotide salvage pathway: 4, 4
- Glutathione metabolism: 4, 4
- Citric acid cycle: 4, 5
- Cholesterol metabolism: 4, 5
- Urea cycle: 4, 2
- Fatty acid oxidation: 3, 5
- Butanoate metabolism: 3, 2
- Plant polysaccharide degradation: 3, 0
- Inositol phosphate metabolism: 3, 1
- Glyoxylate and dicarboxylate metabolism: 3, 2
- ROS detoxification: 3, 3
- Nucleotide sugar metabolism: 2, 3
- tRNA Charging: 2, 1
- Selenoamino acid metabolism: 2, 2
- Unassigned: 2, 5
- Benzoate degradation: 1, 1
- Aminobenzoate degradation: 1, 1
- Ascorbate and aldarate metabolism: 1, 1
- Biotin metabolism: 1, 3
- Tetrahydrobiopterin metabolism: 1, 1
- Miscellaneous: 1, 0
- Biosynthesis of siderophore group nonribosomal peptides: 1, 1
- Oxidative phosphorylation: 1, 1
- Lipoate metabolism: 1, 2
- Lipopolysaccharide biosynthesis: 1, 1
- Others: 1, 1
- Sulfur metabolism: 1, 2